# De Novo Triacylglycerol Biosynthesis TG(18:3(9Z,12Z,15Z)/20:0/22:0) (SMP0075866, PW076882)

Organism: Bos taurus
Category: Metabolic

## Summary
A triglyceride (TG, triacylglycerol, TAG, or triacylglyceride) is an ester derived from glycerol and three fatty acids. Triglycerides are the main constituents of body fat in humans and other animals, as well as vegetable fat. They are also present in the blood to enable the bidirectional transference of adipose fat and blood glucose from the liver, and are a major component of human skin oils (Wikipedia). De novo biosynthesis of triglycerides is also known as the phosphatidic acid pathway, and it is mainly associated with the liver and adipose tissue. All membrane-localized enzymes are coloured dark green in the image. First, dihydroxyacetone phosphate (or glycerone phosphate) from glycolysis is used by the cytosolic enzyme glycerol-3-phosphate dehydrogenase [NAD(+)] to synthesize sn-glycerol 3-phosphate. Second, the mitochondrial outer membrane enzyme glycerol-3-phosphate acyltransferase esterifies an acyl-group to the sn-1 position of sn-glycerol 3-phosphate to form 1-acyl-sn-glycerol 3-phosphate (lysophosphatidic acid or LPA). The next three steps are localized to the endoplasmic reticulum membrane. The enzyme 1-acyl-sn-glycerol-3-phosphate acyltransferase converts LPA into phosphatidic acid (1,2-diacyl-sn-glycerol 3-phosphate) by esterifying an acyl-group to the sn-2 position of the glycerol backbone. Next, magnesium-dependent phosphatidate phosphatase catalyzes the conversion of phosphatidic acid into diacylglycerol. Last, the enzyme diacylglycerol O-acyltransferase synthesizes triacylglycerol from diacylglycerol and a fatty acyl-CoA.

## Reactions
1. NADH + Dihydroxyacetone phosphate + Hydrogen Ion => NAD + Glycerol 3-phosphate; catalysed by Glycerol-3-phosphate dehydrogenase [NAD(+)], cytoplasmic (GPD1)
2. alpha-Linolenoyl-CoA + Glycerol 3-phosphate => Coenzyme A + LPA(18:3(9Z,12Z,15Z)/0:0); catalysed by Dihydroxyacetone phosphate acyltransferase (GNPAT)
3. Transport: LPA(18:3(9Z,12Z,15Z)/0:0) [Mitochondrial Outer Membrane] => LPA(18:3(9Z,12Z,15Z)/0:0) [Endoplasmic Reticulum Membrane]
4. Eicosanoyl-CoA + LPA(18:3(9Z,12Z,15Z)/0:0) => Coenzyme A + PA(18:3(9Z,12Z,15Z)/20:0); catalysed by 1-acyl-sn-glycerol-3-phosphate acyltransferase alpha (AGPAT1)
5. Water + PA(18:3(9Z,12Z,15Z)/20:0) => DG(18:3(9Z,12Z,15Z)/20:0/0:0) + Phosphate; catalysed by Lipin 1 (LPIN1)
6. DG(18:3(9Z,12Z,15Z)/20:0/0:0) + Docosanoyl-CoA => Coenzyme A + TG(18:3(9Z,12Z,15Z)/20:0/22:0); catalysed by Diacylglycerol O-acyltransferase 1 (DGAT1)

## Linked pathways
Glycolysis via Dihydroxyacetone phosphate

## Proteins
Glycerol-3-phosphate dehydrogenase [NAD(+)], cytoplasmic (GPD1, Q5EA88); Dihydroxyacetone phosphate acyltransferase (GNPAT, A4IF87); Lipin 1 (LPIN1, E1BPE8); Diacylglycerol O-acyltransferase 1 (DGAT1, Q8MK44); 1-acyl-sn-glycerol-3-phosphate acyltransferase alpha (AGPAT1, Q95JH2)

## Metabolites
Coenzyme A; DG(18:3(9Z,12Z,15Z)/20:0/0:0); Dihydroxyacetone phosphate; Docosanoyl-CoA; Eicosanoyl-CoA; Glycerol 3-phosphate; Hydrogen Ion; LPA(18:3(9Z,12Z,15Z)/0:0); NAD; NADH; PA(18:3(9Z,12Z,15Z)/20:0); Phosphate; TG(18:3(9Z,12Z,15Z)/20:0/22:0); Water; alpha-Linolenoyl-CoA

## References
PMID 8944226